TparvaMuguga (maureencarey/paradigm): Purine and Pyrimidine Biosynthesis
Organism: an organism or community that the file does not name
18 reactions and 15 genes.
The model file names no subsystems; reactions are grouped by the subsystem or pathway that their identifiers have in BiGG, VMH, KEGG or MetaCyc, so a group may be only a fragment of its pathway.

1. 3  5  cyclic nucleotide phosphodiesterase (PDE5)
   3 5 Cyclic CMP + H2O => CMP + H+  (cytosol)
   Genes: TP01_1200-t26_1-p1

2. Aspartate carbamoyltransferase (ASPCT), EC 2.1.3.2
   L-Aspartate + Carbamoyl phosphate => N-Carbamoyl-L-aspartate + H+ + Phosphate  (cytosol)
   Genes: TP01_0476-t26_1-p1 or TP03_0048-t26_1-p1

3. CTP synthase (glutamine) (CTPS2), EC 6.3.4.2
   ATP + L-Glutamine + H2O + UTP => ADP + CTP + L-Glutamate + 2 H+ + Phosphate  (cytosol)
   Genes: TP02_0838-t26_1-p1

4. Dihydoorotic acid dehydrogenase (quinone8) (DHORD2)
   (S)-Dihydroorotate + Ubiquinone-8 => Orotate + Ubiquinol-8  (cytosol)
   Genes: TP02_0171-t26_1-p1

5. 3  5  cyclic nucleotide phosphodiesterase (PDE3)
   3 5 Cyclic IMP + H2O => H+ + IMP  (cytosol)
   Genes: TP01_1200-t26_1-p1

6. IMP dehydrogenase (IMPD), EC 1.1.1.205
   H2O + IMP + NAD+ => H+ + NADH + Xanthosine 5'-phosphate  (cytosol)
   Genes: TP03_0220-t26_1-p1

7. GMP synthase (GMPS), EC 6.3.5.2
   ATP + Ammonium + Xanthosine 5'-phosphate => AMP + GMP + 2 H+ + Diphosphate  (cytosol)
   Genes: TP01_0862-t26_1-p1

8. GMP reductase (GMPR), EC 1.7.1.7
   GMP + 2 H+ + NADPH => IMP + NADP+ + Ammonium  (cytosol)
   Genes: TP01_0363-t26_1-p1

9. Adenylosuccinate synthase (ADSS), EC 6.3.4.4
   L-Aspartate + GTP + IMP => N6-(1,2-Dicarboxyethyl)-AMP + GDP + 2 H+ + Phosphate  (cytosol)
   Genes: TP04_0033-t26_1-p1

10. Adenylsuccinate lyase (ADSL1r), EC 4.3.2.2
   N6-(1,2-Dicarboxyethyl)-AMP => AMP + Fumarate  (cytosol)
   Genes: TP03_0773-t26_1-p1

11. Guanylate kinase  GMPdATP (GK2), EC 2.7.4.8
   DATP + GMP => DADP + GDP  (cytosol)
   Genes: TP02_0576-t26_1-p1

12. GMP synthase (GMPS2), EC 6.3.5.2
   ATP + L-Glutamine + H2O + Xanthosine 5'-phosphate => AMP + L-Glutamate + GMP + 2 H+ + Diphosphate  (cytosol)
   Genes: TP01_0862-t26_1-p1

13. Adenylosuccinate lyase (ADSL2r), EC 4.3.2.2
   (S)-2-[5-Amino-1-(5-phospho-D-ribosyl)imidazole-4-carboxamido]succinate => 5-Amino-1-(5-Phospho-D-ribosyl)imidazole-4-carboxamide + Fumarate  (cytosol)
   Genes: TP03_0773-t26_1-p1

14. Dihydroorotic acid (menaquinone-8) (DHORD5)
   (S)-Dihydroorotate + Menaquinone 8 => Menaquinol 8 + Orotate  (cytosol)
   Genes: TP02_0171-t26_1-p1

15. Dihydroorotase (DHORTS), EC 3.5.2.3
   (S)-Dihydroorotate + H2O => N-Carbamoyl-L-aspartate + H+  (cytosol)
   Genes: TP03_0048-t26_1-p1 or TP04_0882-t26_1-p1

16. Orotate phosphoribosyltransferase (ORPT), EC 2.4.2.10
   Orotidine 5'-phosphate + Diphosphate => Orotate + 5-Phospho-alpha-D-ribose 1-diphosphate  (cytosol)
   Genes: TP01_0073-t26_1-p1

17. 3  5  cyclic nucleotide phosphodiesterase (PDE2), EC 3.1.4.17
   3 5 Cyclic dAMP + H2O => DAMP + H+  (cytosol)
   Genes: TP01_1200-t26_1-p1

18. YUMP synthetase (YUMPS)
   Alpha-D-Ribose 5-phosphate + Uracil => H2O + Pseudouridine 5 phosphate C9H11N2O9P  (cytosol)
   Genes: TP01_1102-t26_1-p1 or TP02_0508-t26_1-p1